A KEGG organism pathway
Organism: Desulfovibrio sp. 86 (Prokaryotes > Bacteria > Thermodesulfobacteriota > Desulfovibrio)
The steps and any description are KEGG's general ones. This genome's genes are matched to them by orthology.
Only part of this genome's gene assignments is listed here.

Reaction sequence 1 (genes listed for only part of it):
Step 1: Pyruvate => (S)-2-Acetolactate. (S)-2-Acetolactate + CO2 <=> 2 Pyruvate (R00226, EC 2.2.1.6). Catalysed by acetolactate synthase I/III small subunit: ilvH (DESU86_0964), ilvN (DESU86_2020).
Step 2: (S)-2-Acetolactate <=> 3-Hydroxy-3-methyl-2-oxobutanoic acid (R05071, EC 1.1.1.86). Catalysed by ketol-acid reductoisomerase: ilvC (DESU86_0966).
Step 3: 3-Hydroxy-3-methyl-2-oxobutanoic acid => (R)-2,3-Dihydroxy-3-methylbutanoate. (R)-2,3-Dihydroxy-3-methylbutanoate + NADP+ <=> 3-Hydroxy-3-methyl-2-oxobutanoic acid + NADPH + H+ (R04440, EC 1.1.1.86). Catalysed by ketol-acid reductoisomerase: ilvC.
Alternative to steps 2-3: (S)-2-Acetolactate => (R)-2,3-Dihydroxy-3-methylbutanoate. (R)-2,3-Dihydroxy-3-methylbutanoate + NADP+ <=> (S)-2-Acetolactate + NADPH + H+ (R04439, EC 1.1.1.86). Catalysed by ketol-acid reductoisomerase: ilvC.
Step 4: (R)-2,3-Dihydroxy-3-methylbutanoate => 3-Methyl-2-oxobutanoic acid. (R)-2,3-Dihydroxy-3-methylbutanoate <=> 3-Methyl-2-oxobutanoic acid + H2O (R04441, EC 4.2.1.9). Catalysed by dihydroxy-acid dehydratase: ilvD (DESU86_1212).
Step 5: 3-Methyl-2-oxobutanoic acid <=> L-Valine. Reaction R01214.
Step 6: New starting compound: 2-Oxobutanoate => (S)-2-Aceto-2-hydroxybutanoate. Pyruvate + 2-Oxobutanoate <=> (S)-2-Aceto-2-hydroxybutanoate + CO2 (R08648, EC 2.2.1.6). Catalysed by acetolactate synthase I/III small subunit: ilvH, ilvN.
Step 7: (S)-2-Aceto-2-hydroxybutanoate <=> (R)-3-Hydroxy-3-methyl-2-oxopentanoate (R05069, EC 1.1.1.86). Catalysed by ketol-acid reductoisomerase: ilvC.
Step 8: (R)-3-Hydroxy-3-methyl-2-oxopentanoate => (R)-2,3-Dihydroxy-3-methylpentanoate. (R)-2,3-Dihydroxy-3-methylpentanoate + NADP+ <=> (R)-3-Hydroxy-3-methyl-2-oxopentanoate + NADPH + H+ (R05068, EC 1.1.1.86). Catalysed by ketol-acid reductoisomerase: ilvC.
Step 9: (R)-2,3-Dihydroxy-3-methylpentanoate => (S)-3-Methyl-2-oxopentanoic acid. (R)-2,3-Dihydroxy-3-methylpentanoate <=> (S)-3-Methyl-2-oxopentanoic acid + H2O (R05070, EC 4.2.1.9). Catalysed by dihydroxy-acid dehydratase: ilvD.
Step 10: (S)-3-Methyl-2-oxopentanoic acid <=> L-Isoleucine. Reaction R02199.

Reaction sequence 2 (genes listed for only part of it):
Step 1: L-Aspartate => 4-Phospho-L-aspartate. ATP + L-Aspartate <=> ADP + 4-Phospho-L-aspartate (R00480, EC 2.7.2.4). Catalysed by aspartate kinase: DESU86_0056.
Step 2: 4-Phospho-L-aspartate => L-Aspartate 4-semialdehyde. L-Aspartate 4-semialdehyde + Orthophosphate + NADP+ <=> 4-Phospho-L-aspartate + NADPH + H+ (R02291, EC 1.2.1.11). Catalysed by aspartate-semialdehyde dehydrogenase: asd (DESU86_1862).
Step 3: L-Aspartate 4-semialdehyde => (2S,4S)-4-Hydroxy-2,3,4,5-tetrahydrodipicolinate. Reaction R10147.
Step 4: (2S,4S)-4-Hydroxy-2,3,4,5-tetrahydrodipicolinate => 2,3,4,5-Tetrahydrodipicolinate. 2,3,4,5-Tetrahydrodipicolinate + NAD+ + H2O <=> (2S,4S)-4-Hydroxy-2,3,4,5-tetrahydrodipicolinate + NADH + H+ (R04198, EC 1.17.1.8). Catalysed by 4-hydroxy-tetrahydrodipicolinate reductase: dapB (DESU86_0351). Alternatively: 2,3,4,5-Tetrahydrodipicolinate + NADP+ + H2O <=> (2S,4S)-4-Hydroxy-2,3,4,5-tetrahydrodipicolinate + NADPH + H+ (R04199, EC 1.17.1.8). Catalysed by 4-hydroxy-tetrahydrodipicolinate reductase: dapB.
Step 5: 2,3,4,5-Tetrahydrodipicolinate => L-2-Amino-6-oxoheptanedioate. L-2-Amino-6-oxoheptanedioate <=> 2,3,4,5-Tetrahydrodipicolinate + H2O (R04336). Non-enzymatic.
Step 6: L-2-Amino-6-oxoheptanedioate => meso-2,6-Diaminoheptanedioate. meso-2,6-Diaminoheptanedioate + NADP+ + H2O <=> L-2-Amino-6-oxoheptanedioate + Ammonia + NADPH + H+ (R02755, EC 1.4.1.16). Catalysed by diaminopimelate dehydrogenase: ddh (DESU86_3053).
Step 7: meso-2,6-Diaminoheptanedioate => L-Lysine. meso-2,6-Diaminoheptanedioate <=> L-Lysine + CO2 (R00451, EC 4.1.1.20). Catalysed by diaminopimelate decarboxylase: lysA (DESU86_2872).

Reaction sequence 3:
Step 1: Glycerone phosphate <=> D-Glyceraldehyde 3-phosphate. D-Glyceraldehyde 3-phosphate <=> Glycerone phosphate (R01015, EC 5.3.1.1). Catalysed by triosephosphate isomerase (TIM): tpiA (DESU86_0013).
Step 2: D-Glyceraldehyde 3-phosphate <=> 3-Phospho-D-glyceroyl phosphate. D-Glyceraldehyde 3-phosphate + Orthophosphate + NAD+ <=> 3-Phospho-D-glyceroyl phosphate + NADH + H+ (R01061, EC 1.2.1.12). Catalysed by glyceraldehyde 3-phosphate dehydrogenase (phosphorylating): gap (DESU86_1497), gap (DESU86_1521).
Step 3: 3-Phospho-D-glyceroyl phosphate <=> 3-Phospho-D-glycerate. ATP + 3-Phospho-D-glycerate <=> ADP + 3-Phospho-D-glyceroyl phosphate (R01512, EC 2.7.2.3). Catalysed by phosphoglycerate kinase: pgk (DESU86_2235).
Step 4: 3-Phospho-D-glycerate <=> 2-Phospho-D-glycerate. 2-Phospho-D-glycerate <=> 3-Phospho-D-glycerate (R01518, EC 5.4.2.12). Catalysed by 2,3-bisphosphoglycerate-independent phosphoglycerate mutase: gpmI (DESU86_2394).
Step 5: 2-Phospho-D-glycerate <=> Phosphoenolpyruvate. 2-Phospho-D-glycerate <=> Phosphoenolpyruvate + H2O (R00658, EC 4.2.1.11). Catalysed by enolase 1/2/3: eno (DESU86_1341), eno (DESU86_1905).
Step 6: Phosphoenolpyruvate => Pyruvate. ATP + Pyruvate <=> ADP + Phosphoenolpyruvate (R00200, EC 2.7.1.40). Catalysed by pyruvate kinase: ttuE (DESU86_1906), ttuE (DESU86_3017).

Reaction sequence 4:
Step 1: L-Glutamate => L-Glutamyl 5-phosphate. ATP + L-Glutamate <=> ADP + L-Glutamyl 5-phosphate (R00239, EC 2.7.2.11). Catalysed by glutamate 5-kinase: proB (DESU86_1406).
Step 2: L-Glutamyl 5-phosphate => L-Glutamate 5-semialdehyde. L-Glutamate 5-semialdehyde + Orthophosphate + NADP+ <=> L-Glutamyl 5-phosphate + NADPH + H+ (R03313, EC 1.2.1.41). Catalysed by glutamate-5-semialdehyde dehydrogenase: proA (DESU86_2181).
Step 3: L-Glutamate 5-semialdehyde => (S)-1-Pyrroline-5-carboxylate. L-Glutamate 5-semialdehyde <=> (S)-1-Pyrroline-5-carboxylate + H2O (R03314). Non-enzymatic.
Step 4: (S)-1-Pyrroline-5-carboxylate => L-Proline. L-Proline + NADP+ <=> (S)-1-Pyrroline-5-carboxylate + NADPH + H+ (R01251, EC 1.5.1.2). Catalysed by pyrroline-5-carboxylate reductase: proC (DESU86_2731).

Reaction sequence 5:
Step 1: L-Serine => O-Acetyl-L-serine. L-Serine + Acetyl-CoA <=> O-Acetyl-L-serine + CoA (R00586, EC 2.3.1.30). Catalysed by serine O-acetyltransferase: srpH (DESU86_1925).
Step 2: O-Acetyl-L-serine + Hydrogen sulfide => L-Cysteine. O-Acetyl-L-serine + Hydrogen sulfide <=> L-Cysteine + Acetate (R00897, EC 2.5.1.47). Catalysed by cysteine synthase: cysK (DESU86_1517).

Reaction sequence 6 (genes listed for only part of it):
Step 1: L-Aspartate => 4-Phospho-L-aspartate. Reaction R00480 (DESU86_0056), as in step 1 of reaction sequence 2.
Step 2: 4-Phospho-L-aspartate => L-Aspartate 4-semialdehyde. Reaction R02291 (asd), as in step 2 of reaction sequence 2.
Step 3: L-Aspartate 4-semialdehyde => (2S,4S)-4-Hydroxy-2,3,4,5-tetrahydrodipicolinate. Reaction R10147.
Step 4: (2S,4S)-4-Hydroxy-2,3,4,5-tetrahydrodipicolinate => 2,3,4,5-Tetrahydrodipicolinate. Reaction R04198 (dapB), as in step 4 of reaction sequence 2. Alternatively: Reaction R04199 (dapB), as in step 4 of reaction sequence 2.
Step 5: 2,3,4,5-Tetrahydrodipicolinate => N-Succinyl-2-L-amino-6-oxoheptanedioate. Reaction R04365.
Step 6: N-Succinyl-2-L-amino-6-oxoheptanedioate => N-Succinyl-LL-2,6-diaminoheptanedioate. N-Succinyl-LL-2,6-diaminoheptanedioate + 2-Oxoglutarate <=> N-Succinyl-2-L-amino-6-oxoheptanedioate + L-Glutamate (R04475, EC 2.6.1.17). Catalysed by acetylornithine/N-succinyldiaminopimelate aminotransferase: argD (DESU86_1038).
Step 7: N-Succinyl-LL-2,6-diaminoheptanedioate => LL-2,6-Diaminoheptanedioate. Reaction R02734.
Step 8: LL-2,6-Diaminoheptanedioate <=> meso-2,6-Diaminoheptanedioate (R02735, EC 5.1.1.7). Catalysed by diaminopimelate epimerase: dapF (DESU86_0047).
Step 9: meso-2,6-Diaminoheptanedioate => L-Lysine. Reaction R00451 (lysA), as in step 7 of reaction sequence 2.

Reaction sequence 7 (genes listed for only part of it):
Step 1: Phosphoenolpyruvate + D-Erythrose 4-phosphate => 2-Dehydro-3-deoxy-D-arabino-heptonate 7-phosphate. Reaction R01826.
Step 2: 2-Dehydro-3-deoxy-D-arabino-heptonate 7-phosphate => 3-Dehydroquinate. Reaction R03083.
Step 3: 3-Dehydroquinate => 3-Dehydroshikimate. 3-Dehydroquinate <=> 3-Dehydroshikimate + H2O (R03084, EC 4.2.1.10). Catalysed by 3-dehydroquinate dehydratase II: aroQ (DESU86_1200).
Step 4: 3-Dehydroshikimate => Shikimate. Reaction R02413.
Step 5: Shikimate => Shikimate 3-phosphate. ATP + Shikimate <=> ADP + Shikimate 3-phosphate (R02412, EC 2.7.1.71). Catalysed by shikimate kinase: aroK (DESU86_1057), aroK (DESU86_1293).
Step 6: Shikimate 3-phosphate => 5-O-(1-Carboxyvinyl)-3-phosphoshikimate. Phosphoenolpyruvate + Shikimate 3-phosphate <=> Orthophosphate + 5-O-(1-Carboxyvinyl)-3-phosphoshikimate (R03460, EC 2.5.1.19). Catalysed by 3-phosphoshikimate 1-carboxyvinyltransferase: aroA (DESU86_2008).
Step 7: 5-O-(1-Carboxyvinyl)-3-phosphoshikimate => Chorismate. 5-O-(1-Carboxyvinyl)-3-phosphoshikimate <=> Chorismate + Orthophosphate (R01714, EC 4.2.3.5). Catalysed by chorismate synthase: aroC (DESU86_1744).

Reaction sequence 8 (genes listed for only part of it):
Step 1: L-Glutamate => N-Acetyl-L-glutamate. Reaction R00259.
Step 2: N-Acetyl-L-glutamate => N-Acetyl-L-glutamate 5-phosphate. ATP + N-Acetyl-L-glutamate <=> ADP + N-Acetyl-L-glutamate 5-phosphate (R02649, EC 2.7.2.8). Catalysed by acetylglutamate kinase: argB (DESU86_1454).
Step 3: N-Acetyl-L-glutamate 5-phosphate => N-Acetyl-L-glutamate 5-semialdehyde. N-Acetyl-L-glutamate 5-semialdehyde + Orthophosphate + NADP+ <=> N-Acetyl-L-glutamate 5-phosphate + NADPH + H+ (R03443, EC 1.2.1.38). Catalysed by N-acetyl-gamma-glutamyl-phosphate reductase: argC (DESU86_2772).
Step 4: N-Acetyl-L-glutamate 5-semialdehyde => N-Acetylornithine. N-Acetylornithine + 2-Oxoglutarate <=> N-Acetyl-L-glutamate 5-semialdehyde + L-Glutamate (R02283, EC 2.6.1.11). Catalysed by acetylornithine/N-succinyldiaminopimelate aminotransferase: argD.
Step 5: N-Acetylornithine => L-Ornithine. Reaction R00669 or R02282.

Reaction sequence 9 (genes listed for only part of it):
Step 1: D-Fructose 6-phosphate + D-Glyceraldehyde 3-phosphate <=> D-Erythrose 4-phosphate + D-Xylulose 5-phosphate (R01067, EC 2.2.1.1). Catalysed by transketolase: tktA (DESU86_2236).
Step 2: D-Erythrose 4-phosphate + D-Fructose 6-phosphate <=> Sedoheptulose 7-phosphate + D-Glyceraldehyde 3-phosphate. Reaction R08575.
Step 3: Sedoheptulose 7-phosphate + D-Glyceraldehyde 3-phosphate <=> D-Ribose 5-phosphate + D-Xylulose 5-phosphate (R01641, EC 2.2.1.1). Catalysed by transketolase: tktA.
Step 4: D-Xylulose 5-phosphate <=> D-Ribulose 5-phosphate. Reaction R01529.
Step 5: D-Ribulose 5-phosphate <=> D-Ribose 5-phosphate. D-Ribose 5-phosphate <=> D-Ribulose 5-phosphate (R01056, EC 5.3.1.6). Catalysed by ribose 5-phosphate isomerase B: rpiB (DESU86_0368).

Reaction sequence 10 (genes listed for only part of it):
Step 1: Pyruvate => (R)-2-Methylmalate. Reaction R07399.
Step 2: (R)-2-Methylmalate => 2-Methylmaleate. (R)-2-Methylmalate <=> 2-Methylmaleate + H2O (R03896, EC 4.2.1.35). Catalysed by 3-isopropylmalate/(R)-2-methylmalate dehydratase large subunit: dmdA (DESU86_2275); 3-isopropylmalate/(R)-2-methylmalate dehydratase small subunit: leuD (DESU86_2276).
Step 3: 2-Methylmaleate => D-erythro-3-Methylmalate. 2-Methylmaleate + H2O <=> D-erythro-3-Methylmalate (R03898, EC 4.2.1.35). Catalysed by 3-isopropylmalate/(R)-2-methylmalate dehydratase large subunit: dmdA; 3-isopropylmalate/(R)-2-methylmalate dehydratase small subunit: leuD.
Step 4: D-erythro-3-Methylmalate => 2-Oxobutanoate. 2-Oxobutanoate + CO2 + NADH + H+ <=> D-erythro-3-Methylmalate + NAD+ (R00994, EC 1.1.1.85). Catalysed by 3-isopropylmalate dehydrogenase: leuB (DESU86_2277).

Reaction sequence 11 (genes listed for only part of it):
Step 1: D-Ribulose 5-phosphate + Formaldehyde <=> D-arabino-Hex-3-ulose 6-phosphate. Reaction R05338.
Step 2: D-arabino-Hex-3-ulose 6-phosphate <=> D-Fructose 6-phosphate. Reaction R05339.
Step 3: D-Fructose 6-phosphate <=> D-Fructose 1,6-bisphosphate. ATP + D-Fructose 6-phosphate <=> ADP + D-Fructose 1,6-bisphosphate (R00756, EC 2.7.1.11). Catalysed by 6-phosphofructokinase 1: pfkA (DESU86_0147).
Step 4: D-Fructose 1,6-bisphosphate <=> D-Glyceraldehyde 3-phosphate. D-Fructose 1,6-bisphosphate <=> Glycerone phosphate + D-Glyceraldehyde 3-phosphate (R01068, EC 4.1.2.13). Catalysed by fructose-bisphosphate aldolase, class II: fba (DESU86_1522); fructose-bisphosphate aldolase / 2-amino-3,7-dideoxy-D-threo-hept-6-ulosonate synthase: aroA (DESU86_2011).

Reaction sequence 12 (genes listed for only part of it):
Step 1: Oxaloacetate + Acetyl-CoA => Citrate. Citrate + CoA <=> Acetyl-CoA + H2O + Oxaloacetate (R00351, EC 2.3.3.3). Catalysed by citrate (Re)-synthase: DESU86_1847.
Step 2: Citrate => Isocitrate. Reaction R01325 then R01900 or R01324.
Step 3: Isocitrate => 2-Oxoglutarate. Isocitrate + NADP+ <=> Oxalosuccinate + NADPH + H+ (R01899, EC 1.1.1.42). Catalysed by isocitrate dehydrogenase: icd (DESU86_1846). Then: Oxalosuccinate <=> 2-Oxoglutarate + CO2 (R00268, EC 1.1.1.42). Catalysed by isocitrate dehydrogenase: icd. Alternatively: Isocitrate + NADP+ <=> 2-Oxoglutarate + CO2 + NADPH + H+ (R00267, EC 1.1.1.42). Catalysed by isocitrate dehydrogenase: icd.

Further reactions:
L-Homoserine => O-Succinyl-L-homoserine. Succinyl-CoA + L-Homoserine <=> CoA + O-Succinyl-L-homoserine (R01777, EC 2.3.1.46). Catalysed by homoserine O-succinyltransferase/O-acetyltransferase: metAA (DESU86_0233).
L-Homocysteine => L-Methionine. 5-Methyltetrahydropteroyltri-L-glutamate + L-Homocysteine <=> Tetrahydropteroyltri-L-glutamate + L-Methionine (R04405, EC 2.1.1.14). Catalysed by 5-methyltetrahydropteroyltriglutamate--homocysteine methyltransferase: metE (DESU86_1473).
L-Citrulline + L-Aspartate => N-(L-Arginino)succinate. ATP + L-Citrulline + L-Aspartate <=> AMP + Diphosphate + N-(L-Arginino)succinate (R01954, EC 6.3.4.5). Catalysed by argininosuccinate synthase: argG (DESU86_0216).
L-Threonine => 2-Oxobutanoate. L-Threonine <=> 2-Oxobutanoate + Ammonia (R00996, EC 4.3.1.19). Catalysed by threonine dehydratase: ilvA (DESU86_0593).
L-Methionine => S-Adenosyl-L-methionine. Orthophosphate + Diphosphate + S-Adenosyl-L-methionine <=> ATP + L-Methionine + H2O (R00177, EC 2.5.1.6). Catalysed by S-adenosylmethionine synthetase: metK (DESU86_1532).
Chorismate => Anthranilate. Chorismate + Ammonia <=> Anthranilate + Pyruvate + H2O (R00985, EC 4.1.3.27). Catalysed by anthranilate synthase component I: trpE (DESU86_2875).
Chorismate => Anthranilate. Chorismate + L-Glutamine <=> Anthranilate + Pyruvate + L-Glutamate (R00986, EC 4.1.3.27). Catalysed by anthranilate synthase component I: trpE.
Indoleglycerol phosphate => L-Tryptophan. L-Serine + Indoleglycerol phosphate <=> L-Tryptophan + D-Glyceraldehyde 3-phosphate + H2O (R02722, EC 4.2.1.20). Catalysed by tryptophan synthase alpha chain: trpA (DESU86_2880).
O-Phospho-L-homoserine => L-Threonine. O-Phospho-L-homoserine + H2O <=> L-Threonine + Orthophosphate (R01466, EC 4.2.3.1). Catalysed by threonine synthase: DESU86_1850.
Chorismate <=> Prephenate (R01715, EC 5.4.99.5). Catalysed by chorismate mutase / prephenate dehydratase: DESU86_2009.
Prephenate => Phenylpyruvate. Prephenate <=> Phenylpyruvate + H2O + CO2 (R01373, EC 4.2.1.51). Catalysed by chorismate mutase / prephenate dehydratase: DESU86_2009.
Phenylpyruvate => L-Phenylalanine. L-Phenylalanine + 2-Oxoglutarate <=> Phenylpyruvate + L-Glutamate (R00694, EC 2.6.1.1, 2.6.1.9). Catalysed by aspartate aminotransferase: aspC (DESU86_1404); histidinol-phosphate aminotransferase: hisC (DESU86_2500).
3-(4-Hydroxyphenyl)pyruvate => L-Tyrosine. L-Tyrosine + 2-Oxoglutarate <=> 3-(4-Hydroxyphenyl)pyruvate + L-Glutamate (R00734, EC 2.6.1.1, 2.6.1.9). Catalysed by aspartate aminotransferase: aspC; histidinol-phosphate aminotransferase: hisC.
L-Arogenate => L-Phenylalanine. L-Arogenate <=> L-Phenylalanine + H2O + CO2 (R00691, EC 4.2.1.51). Catalysed by chorismate mutase / prephenate dehydratase: DESU86_2009.
D-Ribose 5-phosphate => 5-Phospho-alpha-D-ribose 1-diphosphate. ATP + D-Ribose 5-phosphate <=> AMP + 5-Phospho-alpha-D-ribose 1-diphosphate (R01049, EC 2.7.6.1). Catalysed by ribose-phosphate pyrophosphokinase: prs (DESU86_0374).
5-Phospho-alpha-D-ribose 1-diphosphate => 1-(5-Phospho-D-ribosyl)-ATP. 1-(5-Phospho-D-ribosyl)-ATP + Diphosphate <=> ATP + 5-Phospho-alpha-D-ribose 1-diphosphate (R01071, EC 2.4.2.17). Catalysed by ATP phosphoribosyltransferase: hisG (DESU86_2033).
Phosphoribosyl-AMP => 5-(5-Phospho-D-ribosylaminoformimino)-1-(5-phosphoribosyl)-imidazole-4-carboxamide. Phosphoribosyl-AMP + H2O <=> 5-(5-Phospho-D-ribosylaminoformimino)-1-(5-phosphoribosyl)-imidazole-4-carboxamide (R04037, EC 3.5.4.19). Catalysed by phosphoribosyl-AMP cyclohydrolase: hisI (DESU86_2034).
N-(5'-Phospho-D-1'-ribulosylformimino)-5-amino-1-(5''-phospho-D-ribosyl)-4-imidazolecarboxamide => D-erythro-1-(Imidazol-4-yl)glycerol 3-phosphate. N-(5'-Phospho-D-1'-ribulosylformimino)-5-amino-1-(5''-phospho-D-ribosyl)-4-imidazolecarboxamide + L-Glutamine <=> D-erythro-1-(Imidazol-4-yl)glycerol 3-phosphate + 1-(5'-Phosphoribosyl)-5-amino-4-imidazolecarboxamide + L-Glutamate (R04558, EC 4.3.2.10). Catalysed by imidazole glycerol-phosphate synthase subunit HisF: hisF (DESU86_1829); imidazole glycerol-phosphate synthase subunit HisH: hisH (DESU86_1828).
3-(Imidazol-4-yl)-2-oxopropyl phosphate => L-Histidinol phosphate. L-Histidinol phosphate + 2-Oxoglutarate <=> 3-(Imidazol-4-yl)-2-oxopropyl phosphate + L-Glutamate (R03243, EC 2.6.1.9). Catalysed by histidinol-phosphate aminotransferase: hisC.
3-Methyl-2-oxobutanoic acid => alpha-Isopropylmalate. alpha-Isopropylmalate + CoA <=> Acetyl-CoA + 3-Methyl-2-oxobutanoic acid + H2O (R01213, EC 2.3.3.13). Catalysed by 2-isopropylmalate synthase: leuA (DESU86_2274).
alpha-Isopropylmalate => (2R,3S)-3-Isopropylmalate. (2R,3S)-3-Isopropylmalate <=> alpha-Isopropylmalate (R10170, EC 4.2.1.33). Catalysed by 3-isopropylmalate/(R)-2-methylmalate dehydratase large subunit: dmdA; 3-isopropylmalate/(R)-2-methylmalate dehydratase small subunit: leuD.
(2R,3S)-3-Isopropylmalate => 4-Methyl-2-oxopentanoate. (2R,3S)-3-Isopropylmalate + NAD+ <=> 4-Methyl-2-oxopentanoate + CO2 + NADH + H+ (R10052, EC 1.1.1.85). Catalysed by 3-isopropylmalate dehydrogenase: leuB.
L-Aspartate <=> Oxaloacetate. L-Aspartate + 2-Oxoglutarate <=> Oxaloacetate + L-Glutamate (R00355, EC 2.6.1.1). Catalysed by aspartate aminotransferase: aspC.
L-Glutamate => L-Glutamine. ATP + L-Glutamate + Ammonia <=> ADP + Orthophosphate + L-Glutamine (R00253, EC 6.3.1.2). Catalysed by glutamine synthetase: glnA (DESU86_0048), glnA (DESU86_2874).
L-Glutamine => L-Glutamate. 2 L-Glutamate + NADP+ <=> L-Glutamine + 2-Oxoglutarate + NADPH + H+ (R00114, EC 1.4.1.13). Catalysed by glutamate synthase (NADPH) small chain: sudA (DESU86_1072), sudA (DESU86_1370).
Glycine <=> L-Serine. 5,10-Methylenetetrahydrofolate + Glycine + H2O <=> Tetrahydrofolate + L-Serine (R00945, EC 2.1.2.1). Catalysed by glycine hydroxymethyltransferase: glyA (DESU86_2840).
L-Serine => Pyruvate. L-Serine <=> Pyruvate + Ammonia (R00220, EC 4.3.1.19). Catalysed by threonine dehydratase: ilvA.
(S)-1-Pyrroline-5-carboxylate => L-Proline. L-Proline + NAD+ <=> (S)-1-Pyrroline-5-carboxylate + NADH + H+ (R01248, EC 1.5.1.2). Catalysed by pyrroline-5-carboxylate reductase: proC.
O-Phospho-L-serine => L-Cysteine. O-Phospho-L-serine + Hydrogen sulfide <=> L-Cysteine + Orthophosphate (R07274, EC 2.5.1.47). Catalysed by cysteine synthase: cysK.
L-Histidinol => L-Histidine. L-Histidinol + 2 NAD+ + H2O <=> L-Histidine + 2 NADH + 2 H+ (R01158, EC 1.1.1.23). Catalysed by histidinol dehydrogenase: hisD (DESU86_0273).

Name of this pathway: Biosynthesis of amino acids - Desulfovibrio sp. 86
KEGG pathway delf01230
Class: Pathway map

This map presents a modular architecture of the biosynthesis pathways of twenty amino acids, which may be viewed as consisting of the core part and its extensions. The core part is the KEGG module for conversion of three-carbon compounds from glyceraldehyde-3P to pyruvate, together with the pathways around serine and glycine. This KEGG module is the most conserved one in the KEGG MODULE database and is found in almost all the completely sequenced genomes. The extensions are the pathways containing the reaction modules RM001, RM033, RM032, and RM002 for biosynthesis of branched-chain amino acids (left) and basic amino acids (bottom), and the pathways for biosynthesis of histidine and aromatic amino acids (top right). It is interesting to note that the so-called essential amino acids that cannot be synthesized in human and other organisms generally appear in these extensions. Furthermore, the bottom extension of basic amino acids appears to be most divergent containing multiple pathways for lysine biosynthesis and multiple gene sets for arginine biosynthesis.

Modules complete in this genome:
Lysine biosynthesis, DAP dehydrogenase pathway, aspartate => lysine (M00526)
Lysine biosynthesis, DAP aminotransferase pathway, aspartate => lysine (M00527)
Valine/isoleucine biosynthesis, pyruvate => valine / 2-oxobutanoate => isoleucine (M00019)
Cysteine biosynthesis, serine => cysteine (M00021)
Glycolysis, core module involving three-carbon compounds (M00002)
PRPP biosynthesis, ribose-5P => PRPP (M00005)
Proline biosynthesis, glutamate => proline (M00015)
Isoleucine biosynthesis, threonine => 2-oxobutanoate => isoleucine (M00570)
Leucine biosynthesis, 2-oxoisovalerate => 2-oxoisocaproate (M00432)
